Aminoacyl-tRNA biosynthesis in Mycobacterium sp. MOTT36Y
Subsystem of Path2Models BMID000000142754, a genome-scale metabolic model of Mycobacterium sp. MOTT36Y. It holds 22 reactions and 24 genes.
The model assigns no subsystems; reactions are grouped by the KEGG pathway of their KEGG reaction, so a group may be only a fragment of its pathway. Arrows are two-way because the pipeline did not curate directions.

1. 10-Formyltetrahydrofolate:L-methionyl-tRNA N-formyltransferase (MNXR55425_i), EC 2.1.2.9
   (6S)-5,6,7,8-tetrahydrofolate + N-formylmethionyl-tRNA(fMet) ⇌ 10-formyltetrahydrofolate(2-) + Met-tRNA(Met)  (intracellular)
   Genes: W7S_16130
   KEGG R03940

2. L-Methionine:tRNAMet ligase (AMP-forming) (MNXR48613_i), EC 6.1.1.10
   H(+) + diphosphate(3-) + AMP + Met-tRNA(Met) ⇌ ATP + L-methionine zwitterion + tRNA(Met)  (intracellular)
   Genes: W7S_05125
   KEGG R03659

3. L-Cysteine:tRNA(Cys) ligase (AMP-forming) (MNXR55176_i), EC 6.1.1.16
   H(+) + ATP + L-cysteine zwitterion + tRNA(Cys) ⇌ diphosphate(3-) + AMP + L-cysteinyl-tRNA(Cys)  (intracellular)
   Genes: W7S_02355
   KEGG R03650

4. L-glutamate:tRNA(Glu) ligase (AMP-forming) (MNXR48752_i), EC 6.1.1.17, 6.1.1.24
   ATP + L-glutamate + tRNA(Glu) ⇌ diphosphate(3-) + AMP + L-glutamyl-tRNA(Glu)  (intracellular)
   Genes: W7S_18315
   KEGG R05578

5. Glu-tRNA(Gln):L-glutamine amido-ligase(ADP-forming) (MNXR59559_i), EC 6.3.5.7
   H2O + ATP + L-glutamine zwitterion + L-glutamyl-tRNA(Glu) ⇌ 2 H(+) + ADP + L-glutamate + Gln-tRNA(Gln) + phosphate  (intracellular)
   Genes: W7S_18385 or W7S_18400 or W7S_18405
   KEGG R03905

6. Asp-tRNA(Asn):L-glutamine amido-ligase (ADP-forming) (MNXR36000_i), EC 6.3.5.6
   H2O + ATP + L-glutamine zwitterion + L-aspartyl-tRNA(Asn) ⇌ 2 H(+) + ADP + L-glutamate + Asn-tRNA(Asn) + phosphate  (intracellular)
   Genes: W7S_18385 or W7S_18400 or W7S_18405
   KEGG R04212

7. L-Isoleucine:tRNA(Ile) ligase (AMP-forming) (MNXR48610_i), EC 6.1.1.5
   H(+) + diphosphate(3-) + AMP + L-isoleucyl-tRNA(Ile) ⇌ L-isoleucine zwitterion + ATP + tRNA(Ile)  (intracellular)
   Genes: W7S_15270
   KEGG R03656

8. L-Histidine:tRNA(His) ligase (AMP-forming) (MNXR48609_i), EC 6.1.1.21
   H(+) + diphosphate(3-) + AMP + L-histidyl-tRNA(His) ⇌ L-histidine zwitterion + ATP + tRNA(His)  (intracellular)
   Genes: W7S_16510
   KEGG R03655

9. L-Phenylalanine:tRNA(Ala) ligase (AMP-forming) (MNXR48614_i), EC 6.1.1.20
   H(+) + diphosphate(3-) + AMP + L-phenylalanyl-tRNA(Phe) ⇌ ATP + tRNA(Phe) + L-phenylalanine  (intracellular)
   Genes: W7S_14690 or W7S_14695
   KEGG R03660

10. L-Arginine:tRNA(Arg) ligase (AMP-forming) (MNXR48603_i), EC 6.1.1.19
   2 H(+) + diphosphate(3-) + AMP + Arg-tRNA(Arg) ⇌ ATP + L-argininium(1+) + tRNA(Arg)  (intracellular)
   Genes: W7S_06545
   KEGG R03646

11. glycine:tRNA(Gly) ligase (AMP-forming) (MNXR48608_i), EC 6.1.1.14
   H(+) + diphosphate(3-) + AMP + glycyl-tRNA(Gly) ⇌ glycine + ATP + tRNA(Gly)  (intracellular)
   Genes: W7S_09475
   KEGG R03654

12. L-Aspartate:tRNA(Asp) ligase (AMP-forming) (MNXR55086_i), EC 6.1.1.12, 6.1.1.23
   ATP + L-aspartate(1-) + tRNA(Asp) ⇌ diphosphate(3-) + AMP + L-aspartyl-tRNA(Asn)  (intracellular)
   Genes: W7S_16425
   KEGG R05577

13. L-Serine:tRNA(Ser) ligase (AMP-forming) (MNXR48615_i), EC 6.1.1.11
   H(+) + diphosphate(3-) + AMP + L-seryl-tRNA(Ser) ⇌ ATP + L-serine + tRNA(Ser)  (intracellular)
   Genes: W7S_00980
   KEGG R03662

14. L-serine:tRNASec ligase (AMP-forming) (MNXR60695_i), EC 6.1.1.11
   H(+) + ATP + L-serine + tRNA(Sec) ⇌ diphosphate(3-) + AMP + L-seryl-tRNA(Sec)  (intracellular)
   Genes: W7S_00980
   KEGG R08218

15. L-Valine:tRNAVal ligase (AMP-forming) (MNXR50045_i), EC 6.1.1.9
   H(+) + diphosphate(3-) + AMP + L-valyl-tRNA(Val) ⇌ L-valine zwitterion + ATP + tRNA(Val)  (intracellular)
   Genes: W7S_07580
   KEGG R03665

16. L-Alanine:tRNA(Ala) ligase (AMP-forming) (MNXR39686_i), EC 6.1.1.7
   H(+) + diphosphate(3-) + AMP + Ala-tRNA(Ala) ⇌ ATP + L-alanine zwitterion + tRNA(Ala)  (intracellular)
   Genes: W7S_16355
   KEGG R03038

17. L-Lysine:tRNALys ligase (AMP-forming) (MNXR55679_i), EC 6.1.1.6
   H(+) + ATP + L-lysinium(1+) + MNXM95609 ⇌ diphosphate(3-) + AMP + L-lysyl-tRNA(Lys)  (intracellular)
   Genes: W7S_02280 or W7S_14735
   KEGG R03658

18. L-Leucine:tRNA(Leu) ligase (AMP-forming) (MNXR48611_i), EC 6.1.1.4
   H(+) + diphosphate(3-) + AMP + Leu-tRNA(Leu) ⇌ L-leucine zwitterion + ATP + tRNA(Leu)  (intracellular)
   Genes: W7S_00235
   KEGG R03657

19. L-Threonine:tRNA(Thr) ligase (AMP-forming) (MNXR48616_i), EC 6.1.1.3
   H(+) + diphosphate(3-) + AMP + L-threonyl-tRNA(Thr) ⇌ L-threonine zwitterion + ATP + tRNA(Thr)  (intracellular)
   Genes: W7S_16665
   KEGG R03663

20. L-Tryptophan -tRNA(Trp) ligase (AMP-forming) (MNXR48617_i), EC 6.1.1.2
   H(+) + diphosphate(3-) + AMP + L-tryptophyl-tRNA(Trp) ⇌ ATP + tRNA(Trp) + L-tryptophan zwitterion  (intracellular)
   Genes: W7S_20845
   KEGG R03664

21. L-Tyrosine:tRNA(Tyr) ligase (AMP-forming) (MNXR39679_i), EC 6.1.1.1
   H(+) + diphosphate(3-) + AMP + L-tyrosyl-tRNA(Tyr) ⇌ ATP + L-tyrosine zwitterion + tRNA(Tyr)  (intracellular)
   Genes: W7S_14540
   KEGG R02918

22. L-proline:tRNA(Pro) ligase (AMP-forming) (MNXR39691_i), EC 6.1.1.15
   H(+) + diphosphate(3-) + AMP + L-prolyl-tRNA(Pro) ⇌ L-proline + ATP + tRNA(Pro)  (intracellular)
   Genes: W7S_17645
   KEGG R03661

Genes: W7S_16130, W7S_18315, W7S_15270, W7S_16510, W7S_14690, W7S_14695, W7S_06545, W7S_02355, W7S_09475, W7S_16425, W7S_00980, W7S_05125, W7S_07580, W7S_16355, W7S_02280, W7S_14735, W7S_00235, W7S_16665, W7S_20845, W7S_14540, W7S_17645, W7S_18385, W7S_18400, W7S_18405